# Cardiolipin Biosynthesis CL(i-12:0/a-17:0/i-22:0/i-14:0)[rac] (SMP0420427)

Organism: Mus musculus
Category: Metabolite Pathway / Metabolic

## Description
Cardiolipin (CL) is an important component of the inner mitochondrial membrane where it constitutes about 20% of the total lipid composition. It is essential for the optimal function of numerous enzymes that are involved in mitochondrial energy metabolism (Wikipedia). Cardiolipin biosynthesis occurs mainly in the mitochondria, but there also exists an alternative synthesis route for CDP-diacylglycerol that takes place in the endoplasmic reticulum. This second route may supplement this pathway. All membrane-localized enzymes are coloured dark green in the image. First, dihydroxyacetone phosphate (or glycerone phosphate) from glycolysis is used by the cytosolic enzyme glycerol-3-phosphate dehydrogenase [NAD(+)] to synthesize sn-glycerol 3-phosphate. Second, the mitochondrial outer membrane enzyme glycerol-3-phosphate acyltransferase esterifies an acyl-group to the sn-1 position of sn-glycerol 3-phosphate to form 1-acyl-sn-glycerol 3-phosphate (lysophosphatidic acid or LPA). Third, the enzyme 1-acyl-sn-glycerol-3-phosphate acyltransferase converts LPA into phosphatidic acid (PA or 1,2-diacyl-sn-glycerol 3-phosphate) by esterifying an acyl-group to the sn-2 position of the glycerol backbone. PA is then transferred to the inner mitochondrial membrane to continue cardiolipin synthesis. Fourth, magnesium-dependent phosphatidate cytidylyltransferase catalyzes the conversion of PA into CDP-diacylglycerol. Fifth, CDP-diacylglycerol--glycerol-3-phosphate 3-phosphatidyltransferase synthesizes phosphatidylglycerophosphate (PGP). Sixth, phosphatidylglycerophosphatase and protein-tyrosine phosphatase dephosphorylates PGP to form phosphatidylglycerol (PG). Last, cardiolipin synthase catalyzes the synthesis of cardiolipin by transferring a phosphatidyl group from a second CDP-diacylglycerol to PG. It requires a divalent metal cation cofactor.

## Proteins
Glycerol-3-phosphate dehydrogenase [NAD(+)], cytoplasmic (Gpd1, P13707); Glycerol-3-phosphate dehydrogenase [NAD(+)], cytoplasmic (Gpd1, Q5DTS5); 1-Acyl-sn-glycerol-3-phosphate acyltransferase epsilon (Agpat5, Q9D1E8); 1-acyl-sn-glycerol-3-phosphate acyltransferase epsilon (Agpat5, Q8CGN6); Phosphatidate cytidylyltransferase 2 (Cds2, Q99L43); Phosphatidate cytidylyltransferase 2 (Cds2, Q6NSU1); CDP-diacylglycerol--glycerol-3-phosphate 3-phosphatidyltransferase, mitochondrial (Pgs1, Q8BHF7); CDP-diacylglycerol--glycerol-3-phosphate 3-phosphatidyltransferase, mitochondrial (Pgs1, Q8R4R7); Phosphatidylglycerophosphatase and protein-tyrosine phosphatase 1 (Ptpmt1, Q66GT5); Phosphatidylglycerophosphatase and protein-tyrosine phosphatase 1 (Ptpmt1, Q9D622); Glycerol-3-phosphate acyltransferase; Cardiolipin synthase

## Genes in the diagram
Gpam, Crls1

## Metabolites
Anteisoheptadecanoyl-CoA; CDP-DG(i-12:0/a-17:0); CDP-DG(i-22:0/i-14:0); Coenzyme A; Cytidine monophosphate; Cytidine triphosphate; Dihydroxyacetone phosphate; Glycerol 3-phosphate; Hydrogen Ion; Isododecanoyl-CoA; LysoPA(i-12:0/0:0); NAD; NADH; PA(i-12:0/a-17:0); PG(16:0/16:0); PGP(i-12:0/a-17:0); Phosphate; Pyrophosphate; Water

## Reactions among these elements
1. Dihydroxyacetone phosphate + NADH => Glycerol 3-phosphate + NAD; enzyme: Glycerol-3-phosphate dehydrogenase [NAD(+)], cytoplasmic (Gpd1)
2. Isododecanoyl-CoA + Glycerol 3-phosphate => Coenzyme A + LysoPA(i-12:0/0:0); enzyme: Glycerol-3-phosphate acyltransferase
3. LysoPA(i-12:0/0:0) + Anteisoheptadecanoyl-CoA => PA(i-12:0/a-17:0) + Coenzyme A; enzyme: 1-Acyl-sn-glycerol-3-phosphate acyltransferase epsilon
4. Cytidine triphosphate + PA(i-12:0/a-17:0) => Pyrophosphate + CDP-DG(i-12:0/a-17:0); enzyme: Phosphatidate cytidylyltransferase 2
5. CDP-DG(i-12:0/a-17:0) + Glycerol 3-phosphate => PGP(i-12:0/a-17:0) + Cytidine monophosphate; enzyme: CDP-diacylglycerol--glycerol-3-phosphate 3-phosphatidyltransferase, mitochondrial

## References
PMID 3027100, PMID 3755721, PMID 3015943, PMID 1721057, PMID 16682971, PMID 16141072